Biotin metabolism in Streptococcus mutans B04Sm5
Subsystem of 1225197.5 (emmamglass/Bacterial_Pathogens_GENRE_Database), a genome-scale metabolic model of Streptococcus mutans B04Sm5. It holds 4 reactions and 4 genes.
The model file names no subsystems; reactions are grouped by the subsystem or pathway that their identifiers have in BiGG, VMH, KEGG or MetaCyc, so a group may be only a fragment of its pathway.
Identifiers like smut:SMUGS5_07105 are KEGG genes, often of other species, which seem to stand in for this genome's matching genes.

- BIOT + ATP → Biotinyl-5-AMP + PPi in the cytosol. Biotin:CoA ligase (AMP-forming) (EC 6.2.1.11, 6.3.4.10, 6.3.4.11), encoded by smut:SMUGS5_07105 or dga:DEGR_01000.
- Apo-[carboxylase] + Biotinyl-5-AMP ⇌ AMP + 2 H+ + Holo-[carboxylase] in the cytosol. Biotinyl-5'-AMP:apo-[carboxylase] ligase (AMP-forming) (EC 6.3.4.10, 6.3.4.11, 6.3.4.15), encoded by smut:SMUGS5_07105 or dga:DEGR_01000.
- 7-8-Diaminononanoate + ATP + CO2 → Dethiobiotin + ADP + Phosphate + 3 H+ in the cytosol. 7,8-Diaminononanoate:carbon-dioxide cyclo-ligase (EC 6.3.3.3), encoded by sgl:SG1466.
- S-Adenosyl-L-methionine + Malonyl-CoA ⇌ Malonyl-CoA methyl ester + S-Adenosyl-homocysteine in the cytosol. S-Adenosyl-L-Methionine:Malonyl-Coa O-Methyltransferase (EC 2.1.1.197), encoded by bmd:BMD_3695.

Genes: smut:SMUGS5_07105, dga:DEGR_01000, sgl:SG1466, bmd:BMD_3695